EMBL GEMs Paraprevotella xylaniphila YIT 11841: Histidine metabolism
Organism: Paraprevotella xylaniphila YIT 11841
10 reactions and 9 genes.
The model file names no subsystems; reactions are grouped by the subsystem or pathway that their identifiers have in BiGG, VMH, KEGG or MetaCyc, so a group may be only a fragment of its pathway.

1. Phosphoribosylpyrophosphate synthetase, EC 2.7.6.1
   ATP + Alpha-D-Ribose 5-phosphate <-> AMP + H+ + 5-Phospho-alpha-D-ribose 1-diphosphate  (cytosol)
   Genes: E0E47_RS02800 [WP_009390657_1]

2. ATP phosphoribosyltransferase, EC 2.4.2.17
   ATP + 5-Phospho-alpha-D-ribose 1-diphosphate -> Diphosphate + 1-(5-Phosphoribosyl)-ATP  (cytosol)
   Genes: hisG [WP_008624734_1]

3. Phosphoribosyl-ATP pyrophosphatase, EC 3.6.1.31
   H2O + 1-(5-Phosphoribosyl)-ATP -> H+ + Diphosphate + 1-(5-Phosphoribosyl)-AMP  (cytosol)
   Genes: WP_008627446.1 or WP_087944062.1

4. Phosphoribosyl-AMP cyclohydrolase, EC 3.5.4.19
   H2O + 1-(5-Phosphoribosyl)-AMP -> 1-(5-Phosphoribosyl)-5-[(5-phosphoribosylamino)methylideneamino]imidazole-4-carboxamide  (cytosol)
   Genes: WP_008627446.1 or WP_087944062.1

5. 1-(5-phosphoribosyl)-5-[(5-phosphoribosylamino)methylideneamino)imidazole-4-carboxamide isomerase, EC 5.3.1.16
   1-(5-Phosphoribosyl)-5-[(5-phosphoribosylamino)methylideneamino]imidazole-4-carboxamide <-> 5-[(5-phospho-1-deoxyribulos-1-ylamino)methylideneamino]-1-(5-phosphoribosyl)imidazole-4-carboxamide  (cytosol)
   Genes: WP_008627458.1

6. Imidazole-glycerol-3-phosphate synthase, EC 4.1.3.-
   L-Glutamine + 5-[(5-phospho-1-deoxyribulos-1-ylamino)methylideneamino]-1-(5-phosphoribosyl)imidazole-4-carboxamide -> 5-Amino-1-(5-Phospho-D-ribosyl)imidazole-4-carboxamide + D-erythro-1-(Imidazol-4-yl)glycerol 3-phosphate + L-Glutamate + H+  (cytosol)
   Genes: WP_008627452.1

7. Imidazoleglycerol-phosphate dehydratase, EC 4.2.1.19
   D-erythro-1-(Imidazol-4-yl)glycerol 3-phosphate -> H2O + 3-(Imidazol-4-yl)-2-oxopropyl phosphate  (cytosol)
   Genes: WP_008624740.1

8. Histidinol-phosphate transaminase, EC 2.6.1.9
   L-Glutamate + 3-(Imidazol-4-yl)-2-oxopropyl phosphate -> 2-Oxoglutarate + L-Histidinol phosphate  (cytosol)
   Genes: WP_008624737.1

9. Histidinol-phosphatase, EC 3.1.3.15
   H2O + L-Histidinol phosphate -> L-Histidinol + Phosphate  (cytosol)
   Genes: WP_008624740.1 or E0E47_RS03420 [WP_008629150_1]

10. Histidinol dehydrogenase, EC 1.1.1.23
   H2O + L-Histidinol + 2 NAD+ -> 3 H+ + L-Histidine + 2 NADH  (cytosol)
   Genes: WP_087944062.1

Genes: hisG, WP_087944062.1, WP_008624740.1, E0E47_RS03420, WP_008624737.1, WP_008627452.1, WP_008627446.1, WP_008627458.1, E0E47_RS02800